Biotin metabolism in Blautia nov ERR2230072
Subsystem of AGORA2 Blautia nov ERR2230072, a genome-scale metabolic model of Blautia nov ERR2230072, version 2.01. It holds 4 reactions and 7 genes.

1. adenosylmethionine-8-amino-7-oxononanoate transaminase, EC 2.6.1.62
   8-Amino-7-oxononanoate + S-Adenosyl-L-methionine ⇌ S-Adenosyl-4-methylthio-2-oxobutanoate + 7,8-Diaminononanoate  (cytosol)
   Genes: ERR2230072.contigs.RAST.CDS.3062

2. dethiobiotin synthase, EC 6.3.3.3
   ATP + Carbon dioxide + 7,8-Diaminononanoate → ADP + Dethiobiotin + 3 proton + hydrogenphosphate  (cytosol)
   Genes: ERR2230072.contigs.RAST.CDS.3063

3. Biotin synthase, EC 2.8.1.6
   S-Adenosyl-L-methionine + Dethiobiotin + Sulfur → Biotin + 5-Deoxyadenosine + proton + L-methionine  (cytosol)
   Genes: ERR2230072.contigs.RAST.CDS.3064

4. biotin-carboxyl-carrier-protein:carbon-dioxide ligase (ADP-forming)
   Holocarboxylase (biotin covalent bound to Lys residue of apoC) + ATP + Bicarbonate → ADP + Carboxybiotin-carboxyl-carrier protein + proton + hydrogenphosphate  (cytosol)
   Genes: (ERR2230072.contigs.RAST.CDS.332 or ERR2230072.contigs.RAST.CDS.620) and ERR2230072.contigs.RAST.CDS.727 and unknown gene and ERR2230072.contigs.RAST.CDS.729

Genes: ERR2230072.contigs.RAST.CDS.3062, ERR2230072.contigs.RAST.CDS.332, ERR2230072.contigs.RAST.CDS.620, ERR2230072.contigs.RAST.CDS.727, ERR2230072.contigs.RAST.CDS.729, ERR2230072.contigs.RAST.CDS.3064, ERR2230072.contigs.RAST.CDS.3063